One subsystem of NP_bin_6_pep (JianfengLiu1/Biohydrogen_GEMs_iMeta), a genome-scale metabolic model of an organism or community that the file does not name: 3 reactions and 2 genes.
The model file names no subsystems; reactions are grouped by the subsystem or pathway that their identifiers have in BiGG, VMH, KEGG or MetaCyc, so a group may be only a fragment of its pathway.

1. Nicotinate-mononucleotide adenylyltransferase, EC 6.3.5.1
   ATP + Deamino-NAD+ + L-Glutamine + H2O -> AMP + L-Glutamate + H+ + Nicotinamide adenine dinucleotide + Diphosphate  (cytosol)
   Genes: NP_bin_6_GM000846

2. Purine nucleoside phosphorylase, EC 2.4.2.1
   Phosphate + N Ribosylnicotinamide <-> H+ + Nicotinamide + Alpha-D-Ribose 1-phosphate  (cytosol)
   Genes: NP_bin_6_GM000285

3. NMN synthetase, EC 2.4.2.12
   H+ + Nicotinamide + 5-Phospho-alpha-D-ribose 1-diphosphate -> NMN + Diphosphate  (cytosol)

Genes: NP_bin_6_GM000846, NP_bin_6_GM000285

Subsystem: NAD Metabolism